Lactobacillus sp. UMNPBX7 (Tjmoutinho/Lactobacillus): Atrazine degradation
Organism: Lactobacillus sp. UMNPBX7
4 reactions and 3 genes.
The model file names no subsystems; reactions are grouped by the subsystem or pathway that their identifiers have in BiGG, VMH, KEGG or MetaCyc, so a group may be only a fragment of its pathway.

reaction | equation | compartment | EC | gene rule | PMID
rxn04779 | H2O + H+ + Cyromazine <-> NH3 + N-Cyclopropylammeline | cytosol | 3.5.4.- | 2042040_._3_._peg_._445 | -
rxn04780 | H2O + H+ + N-Cyclopropylammeline <-> NH3 + N-Cyclopropylammelide | cytosol | 3.5.4.- | 2042040_._3_._peg_._445 | -
rxn04781 | H2O + H+ + N-Cyclopropylammelide <-> Cyanuric acid + Cyclopropylamine | cytosol | 3.5.4.- | 2042040_._3_._peg_._445 | -
biuret amidohydrolase | H2O + Biuret <-> NH3 + Allophanate | cytosol | 3.5.1.84 | 2042040_._3_._peg_._24 or 2042040_._3_._peg_._460 | -

Genes: 2042040_._3_._peg_._445, 2042040_._3_._peg_._24, 2042040_._3_._peg_._460